Lactobacillus curvatus strain FBA2 (Tjmoutinho/Lactobacillus): Retinol metabolism
Organism: Latilactobacillus curvatus
4 reactions and 4 genes.
The model file names no subsystems; reactions are grouped by the subsystem or pathway that their identifiers have in BiGG, VMH, KEGG or MetaCyc, so a group may be only a fragment of its pathway.

1. Palmitoyl-CoA:retinol O-acyltransferase, EC 2.3.1.76
   Palmitoyl-CoA + Retinol <=> CoA + Retinol palmitate  (cytosol)
   Genes: 28038_._19_._peg_._1400

2. Acyl-CoA:retinol O-acyltransferase, EC 2.3.1.76
   Retinol + Acyl-CoA <=> CoA + H+ + Retinyl ester  (cytosol)
   Genes: 28038_._19_._peg_._1400

3. Retinol:NAD+ oxidoreductase, EC 1.1.1.1, 1.1.1.105
   NAD + Retinol <=> NADH + H+ + Retinal  (cytosol)
   Genes: 28038_._19_._peg_._1020 or 28038_._19_._peg_._423 or 28038_._19_._peg_._584

4. Palmitoyl-CoA:retinol O-acyltransferase, EC 2.3.1.76
   Palmitoyl-CoA + 11-cis-Retinol <=> CoA + 11-cis-Retinyl palmitate  (cytosol)
   Genes: 28038_._19_._peg_._1400

Genes: 28038_._19_._peg_._1400, 28038_._19_._peg_._1020, 28038_._19_._peg_._423, 28038_._19_._peg_._584